AGORA2 Staphylococcus epidermidis NIH051668: Bile acid metabolism
Organism: Staphylococcus epidermidis NIH051668
3 reactions and 8 genes.

- Glycodeoxycholic Acid + H2O -> deoxycholic acid + Glycine + H+ in the extracellular space. Glycodeoxycholate hydrolysis by bile salt hydrolase (EC 3.5.1.24), encoded by WP_002458419.1 or HMPREF1386_RS06810 or WP_002469034.1 or WP_002505584.1 or HMPREF1386_RS10485.
- 3alpha,7alpha,12alpha,24-Tetrahydroxy-5beta-cholestanoyl-CoA + NAD+ <-> 3alpha,7alpha,12alpha-trihydroxy-24-oxo-5beta-cholestan-26-oyl-CoA(4-) + H+ + NADH in the cytosol. rxn03289, encoded by EQW00_RS03020 [WP_002438397.1] or HMPREF1386_RS03750 or HMPREF1386_RS05565.
- H2O + Taurodeoxycholic acid -> deoxycholic acid + Taurine in the extracellular space. Taurodeoxycholate hydrolysis by bile salt hydrolase (EC 3.5.1.24), encoded by WP_002469034.1 or HMPREF1386_RS06810 or WP_002458419.1 or WP_002505584.1 or HMPREF1386_RS10485.

Genes: WP_002458419.1, HMPREF1386_RS06810, WP_002469034.1, WP_002505584.1, HMPREF1386_RS10485, EQW00_RS03020, HMPREF1386_RS03750, HMPREF1386_RS05565